One subsystem of GCA_013304445.1 (dienerlab/2026_strain_course), a genome-scale metabolic model of an organism or community that the file does not name: 5 reactions and 6 genes.

reaction | equation | compartment | EC | gene rule | PMID
Carbon-dioxide:ammonia ligase (ADP-forming,carbamate-phosphorylating) | H2O + CO2 + NH3 + 2 ATP → Phosphate + 3 H+ + 2 ADP + Carbamoylphosphate | cytosol | 6.3.4.16 | JAAITA010000002_1_182 or JAAITA010000018_1_32 | -
Carbamoyl-phosphate:L-ornithine carbamoyltransferase | Carbamoylphosphate + Ornithine → Phosphate + H+ + Citrulline | cytosol | 2.1.3.3 | JAAITA010000009_1_67 | -
L-Citrulline:L-aspartate ligase (AMP-forming) | ATP + L-Aspartate + Citrulline → PPi + 2 H+ + AMP + L-Argininosuccinate | cytosol | 6.3.4.5 | JAAITA010000002_1_237 | -
2-(Nomega-L-arginino)succinate arginine-lyase (fumarate-forming) | L-Argininosuccinate ⇌ Fumarate + L-Arginine | cytosol | 4.3.2.1 | JAAITA010000012_1_88 | -
rxn07456 | NH3 + 2 ATP + H2CO3 → Phosphate + 2 H+ + 2 ADP + Carbamoylphosphate | cytosol | 6.3.5.5 | (JAAITA010000002_1_182 or JAAITA010000018_1_32) and JAAITA010000002_1_183 | -

Genes: JAAITA010000002_1_182, JAAITA010000018_1_32, JAAITA010000012_1_88, JAAITA010000009_1_67, JAAITA010000002_1_237, JAAITA010000002_1_183

Subsystem: urea cycle